One subsystem of AGORA2 Streptococcus agalactiae 09mas018883, a genome-scale metabolic model of Streptococcus agalactiae 09mas018883, version 2.01: 22 reactions and 20 genes.

1. Carbamoyl-Phosphate Synthase (Glutamine-Hydrolysing), EC 6.3.5.5
   2 ATP + L-glutamine + H2O + Bicarbonate => 2 ADP + Carbamoyl phosphate + L-glutamate + 2 H+ + phosphate  (cytosol)
   Genes: 1309806.3.1026_1.peg or 1309806.3.1027_4.peg or 1309806.3.1348_1.peg or 1309806.3.1349_4.peg

2. aspartate carbamoyltransferase, EC 2.1.3.2
   L-aspartate + Carbamoyl phosphate => N-Carbamoyl-L-aspartate + H+ + phosphate  (cytosol)
   Genes: 1309806.3.1028_5.peg

3. Dihydroorotase, EC 3.5.2.3
   (S)-dihydroorotate + H2O <=> N-Carbamoyl-L-aspartate + H+  (cytosol)
   Genes: 1309806.3.1029_6.peg or 1309806.3.1646_6.peg

4. CTP Synthase (Glutamine), EC 6.3.4.2
   ATP + L-glutamine + H2O + UTP => ADP + CTP + L-glutamate + 2 H+ + phosphate  (cytosol)
   Genes: 1309806.3.106_19.peg

5. Fumarate dependent DHORD, EC 1.3.98.1
   (S)-dihydroorotate + Fumarate => Orotate + Succinate  (cytosol)
   Genes: 1309806.3.505_9.peg

6. Orotidine-5-phosphate pyrophosphate phosphoribosyltransferase, EC 2.4.2.10
   Orotate + 5-Phospho-alpha-D-ribose 1-diphosphate => Orotidine 5-phosphate + Diphosphate  (cytosol)
   Genes: 1309806.3.1030_13.peg

7. Orotidine-5-Phosphate Decarboxylase, EC 4.1.1.23
   H+ + Orotidine 5-phosphate => CO2 + UMP  (cytosol)
   Genes: 1309806.3.1031_14.peg

8. Uridine Kinase (ATP:Uridine), EC 2.7.1.213, 2.7.1.48
   ATP + Uridine => ADP + H+ + UMP  (cytosol)
   Genes: BSA_RS04485 or udk

9. cytidine kinase (dCTP:Cytidine), EC 2.7.1.48
   Cytidine + dCTP => CMP + dCDP + H+  (cytosol)
   Genes: BSA_RS04485

10. cytidine kinase (dUTP:Cytidine), EC 2.7.1.48
   Cytidine + dUTP => CMP + dUDP + H+  (cytosol)
   Genes: BSA_RS04485

11. cytidine kinase (dATP:Cytidine), EC 2.7.1.48
   Cytidine + dATP => CMP + dADP + H+  (cytosol)
   Genes: BSA_RS04485

12. cytidine kinase (dGTP:Cytidine), EC 2.7.1.48
   Cytidine + dGTP => CMP + dGDP + H+  (cytosol)
   Genes: BSA_RS04485

13. cytidine kinase (dTTP:Cytidine), EC 2.7.1.48
   Cytidine + dTTP => CMP + dTDP + H+  (cytosol)
   Genes: BSA_RS04485

14. uridine kinase (GTP:Uridine), EC 2.7.1.48
   GTP + Uridine => GDP + H+ + UMP  (cytosol)
   Genes: BSA_RS04485 or udk

15. uridine kinase (ITP:Uridine), EC 2.7.1.48
   ITP(3-) + Uridine => H+ + IDP(3-) + UMP  (cytosol)
   Genes: BSA_RS04485 or udk

16. uridine kinase (UTP:Uridine), EC 2.7.1.48
   Uridine + UTP => H+ + UDP + UMP  (cytosol)
   Genes: BSA_RS04485

17. uridine kinase (dCTP:Uridine), EC 2.7.1.48
   dCTP + Uridine => dCDP + H+ + UMP  (cytosol)
   Genes: BSA_RS04485

18. uridine kinase (dUTP:Uridine), EC 2.7.1.48
   dUTP + Uridine => dUDP + H+ + UMP  (cytosol)
   Genes: BSA_RS04485

19. uridine kinase (dATP:Uridine), EC 2.7.1.48
   dATP + Uridine => dADP + H+ + UMP  (cytosol)
   Genes: BSA_RS04485

20. uridine kinase (dGTP:Uridine), EC 2.7.1.48
   dGTP + Uridine => dGDP + H+ + UMP  (cytosol)
   Genes: BSA_RS04485

21. uridine kinase (dTTP:Uridine), EC 2.7.1.48
   dTTP + Uridine => dTDP + H+ + UMP  (cytosol)
   Genes: BSA_RS04485

22. yUMP synthetase, EC 4.2.1.70
   alpha-D-Ribose 5-phosphate + uracil <=> H2O + Pseudouridine 5-phosphate  (cytosol)
   Genes: (BSA_RS05250 and BSA_RS00740) or ((BSA_RS07655 or BSA_RS04365) and (BSA_RS08155 or WP_001222207.1) and unknown genes and BSA_RS07115)

Genes: 1309806.3.1028_5.peg, 1309806.3.1026_1.peg, 1309806.3.1027_4.peg, 1309806.3.1348_1.peg, 1309806.3.1349_4.peg, 1309806.3.106_19.peg, 1309806.3.505_9.peg, 1309806.3.1029_6.peg, 1309806.3.1646_6.peg, 1309806.3.1031_14.peg, 1309806.3.1030_13.peg, BSA_RS04485, udk, BSA_RS05250, BSA_RS00740, BSA_RS07655, BSA_RS04365, BSA_RS08155, WP_001222207.1, BSA_RS07115

Subsystem: Pyrimidine synthesis